One subsystem of Path2Models BMID000000141916, a genome-scale metabolic model of Neisseria meningitidis serogroup A / serotype 4A (strain Z2491): 5 reactions and 9 genes.
The model assigns no subsystems; reactions are grouped by the KEGG pathway of their KEGG reaction, so a group may be only a fragment of its pathway. Arrows are two-way because the pipeline did not curate directions.

1. R03898, EC 4.2.1.35
   H2O + citraconate(2-) <-> D-erythro-3-methylmalate(2-)  (intracellular)
   Genes: NMA1450 or NMA1452

2. (2R,3S)-3-methylmalate:NAD+ oxidoreductase, EC 1.1.1.85, 1.1.1.n5
   NADH(2-) + CO(2) + 2-oxobutanoate <-> D-erythro-3-methylmalate(2-) + NAD(+)  (intracellular)
   Genes: NMA1456

3. (R)-2-Methylmalate hydro-lyase, EC 4.2.1.35
   H2O + citraconate(2-) <-> D-citramalate(2-)  (intracellular)
   Genes: NMA1450 or NMA1452

4. pyruvate:pyruvate acetaldehydetransferase (decarboxylating), EC 2.2.1.6, 4.1.3.18
   H(+) + 2 pyruvate <-> CO(2) + 2-acetyllactate  (intracellular)
   Genes: NMA1765 or NMA1766 or MetaCyc_GI3Q_1609_MONOMER or MetaCyc_GI3Q_1610_MONOMER

5. Itaconate:CoA ligase (ADP-forming), EC 6.2.1.5
   CoA + itaconate(2-) + ATP <-> itaconyl-CoA(5-) + ADP + phosphate  (intracellular)
   Genes: NMA1153 or NMA1154

Subsystem: C5-Branched dibasic acid metabolism